# Cardiolipin Biosynthesis CL(20:2(11Z,14Z)/20:4(5Z,8Z,11Z,14Z)/18:1(9Z)/20:4(5Z,8Z,11Z,14Z)) (SMP0250171, PW251938)

Organism: Homo sapiens
Category: Metabolite Pathway / Metabolic

## Summary
Cardiolipin (CL) is an important component of the inner mitochondrial membrane where it constitutes about 20% of the total lipid composition. It is essential for the optimal function of numerous enzymes that are involved in mitochondrial energy metabolism (Wikipedia). Cardiolipin biosynthesis occurs mainly in the mitochondria, but there also exists an alternative synthesis route for CDP-diacylglycerol that takes place in the endoplasmic reticulum. This second route may supplement this pathway. All membrane-localized enzymes are coloured dark green in the image. First, dihydroxyacetone phosphate (or glycerone phosphate) from glycolysis is used by the cytosolic enzyme glycerol-3-phosphate dehydrogenase [NAD(+)] to synthesize sn-glycerol 3-phosphate. Second, the mitochondrial outer membrane enzyme glycerol-3-phosphate acyltransferase esterifies an acyl-group to the sn-1 position of sn-glycerol 3-phosphate to form 1-acyl-sn-glycerol 3-phosphate (lysophosphatidic acid or LPA). Third, the enzyme 1-acyl-sn-glycerol-3-phosphate acyltransferase converts LPA into phosphatidic acid (PA or 1,2-diacyl-sn-glycerol 3-phosphate) by esterifying an acyl-group to the sn-2 position of the glycerol backbone. PA is then transferred to the inner mitochondrial membrane to continue cardiolipin synthesis. Fourth, magnesium-dependent phosphatidate cytidylyltransferase catalyzes the conversion of PA into CDP-diacylglycerol. Fifth, CDP-diacylglycerol--glycerol-3-phosphate 3-phosphatidyltransferase synthesizes phosphatidylglycerophosphate (PGP). Sixth, phosphatidylglycerophosphatase and protein-tyrosine phosphatase dephosphorylates PGP to form phosphatidylglycerol (PG). Last, cardiolipin synthase catalyzes the synthesis of cardiolipin by transferring a phosphatidyl group from a second CDP-diacylglycerol to PG. It requires a divalent metal cation cofactor.

## Reactions among these elements
1. Dihydroxyacetone phosphate + NADH => Glycerol 3-phosphate + NAD; catalysed by Glycerol-3-phosphate dehydrogenase [NAD(+)], cytoplasmic (GPD1)
2. Eicosadienoyl-CoA + Glycerol 3-phosphate => Coenzyme A + LysoPA(20:2(11Z,14Z)/0:0); catalysed by Glycerol-3-phosphate acyltransferase (GPAM)
3. LysoPA(20:2(11Z,14Z)/0:0) + Arachidonyl-CoA => Coenzyme A + PA(20:2(11Z,14Z)/20:4(5Z,8Z,11Z,14Z)); catalysed by 1-Acyl-sn-glycerol-3-phosphate acyltransferase epsilon

## Proteins
Glycerol-3-phosphate dehydrogenase [NAD(+)], cytoplasmic (GPD1, P21695); 1-Acyl-sn-glycerol-3-phosphate acyltransferase epsilon (AGPAT5, Q9NUQ2); Phosphatidate cytidylyltransferase 2 (CDS2, O95674); CDP-diacylglycerol--glycerol-3-phosphate 3-phosphatidyltransferase, mitochondrial (PGS1, Q32NB8); Phosphatidylglycerophosphatase and protein-tyrosine phosphatase 1 (PTPMT1, Q8WUK0); Cardiolipin synthase (CRLS1, Q9UJA2); Glycerol-3-phosphate acyltransferase

## Genes in the diagram
GPAM

## Metabolites
Arachidonyl-CoA; CDP-DG(18:1(9Z)/20:4(5Z,8Z,11Z,14Z)); Coenzyme A; Cytidine monophosphate; Cytidine triphosphate; Dihydroxyacetone phosphate; Eicosadienoyl-CoA; Glycerol 3-phosphate; Hydrogen Ion; LysoPA(20:2(11Z,14Z)/0:0); NAD; NADH; PA(20:2(11Z,14Z)/20:4(5Z,8Z,11Z,14Z)); PG(16:0/16:0); Phosphate; Pyrophosphate; Water

## References
PMID 16678169, PMID 21173190, PMID 22409430, PMID 18238778, PMID 24549054, PMID 7772607, PMID 14702039, PMID 17974005